Unassigned in Helicobacter pylori Hp H 11
Subsystem of AGORA2 Helicobacter pylori Hp H 11, a genome-scale metabolic model of Helicobacter pylori Hp H 11, version 2.01. It holds 4 reactions and 3 genes.
Reactions are grouped by the subsystem they have in other AGORA2 strains.

1. Propanoate:CoA ligase (AMP-forming) irreversible (r0318i)
   ATP + H+ + Propionate → Propinol adenylate + Diphosphate  (cytoplasm)
   Genes: AYS41_RS05995 or WP_001175391.1

2. Propinol Adenylate:Coa Ligase (AMP-Forming) Ec:6.2.1.17 Ec:6.2.1.1 (r0220)
   Propinol adenylate + CoA ⇌ AMP + H+ + Propanoyl-CoA  (cytoplasm)
   Genes: AYS41_RS05995 or WP_001175391.1

3. Isocitrate:NADP+ Oxidoreductase (Decarboxylating) Ec:1.1.1.42 (r0422)
   Isocitrate + NADP+ ⇌ oxalatosuccinate(3-) + H+ + NADPH  (cytoplasm)
   Genes: AYS41_RS01155

4. Oxalosuccinate:NADP+ Oxidoreductase (Decarboxylating) Ec:1.1.1.42 (r0082)
   oxalatosuccinate(3-) + H+ → 2-Oxoglutarate + CO2  (cytoplasm)
   Genes: AYS41_RS01155

Genes: AYS41_RS01155, AYS41_RS05995, WP_001175391.1